modelKMX_Glucoseoxidase (edkerk/pcSecYeastSpecies): genome-scale metabolic model of an organism or community that the file does not name
File modelKMX_Glucoseoxidase.mat in the GitHub repository edkerk/pcSecYeastSpecies.

The model has 49513 reactions, 28926 metabolites and 996 genes. Metabolites by compartment: cytoplasm 17611, endoplasmic reticulum 6980, Golgi 2157, mitochondrion 767, nucleus 583, cell envelope 276, extracellular 204, endoplasmic reticulum membrane 100, unstated 74, mitochondrial membrane 53, peroxisome 49, vacuole 30, vacuolar membrane 22, Golgi membrane 11, lipid particle 9.
The model file names no subsystems; reactions are grouped by the subsystem or pathway that their identifiers have in BiGG, VMH, KEGG or MetaCyc, so a group may be only a fragment of its pathway.

Subsystems (reactions, genes):
- Transport: 21477, 269
- Reactions with no subsystem: 17130, 738
- Exchange and demand reactions: 10906, 0

Biomass reaction biomass pseudoreaction: 10 ATP [cytoplasm] + 1e-06 coenzyme A [cytoplasm] + 10 H2O [cytoplasm] + 1e-06 NAD [cytoplasm] + 1e-06 NADP(+) [cytoplasm] + 1e-06 glutathione [cytoplasm] + 1e-06 THF [cytoplasm] + 1e-06 FAD [cytoplasm] + 0.02 sulphate [cytoplasm] + 1e-06 3,5-cyclic AMP [cytoplasm] + 1e-06 TTP [cytoplasm] + 0.00099 riboflavin [cytoplasm] + 1e-06 ferroheme b [mitochondrion] + 0.152999 protein [cytoplasm] + 0.407 carbohydrate [cytoplasm] + 0.02949 lipid [cytoplasm] + 0.063 RNA [cytoplasm] + 0.039568 DNA [cytoplasm] => 10 ADP [cytoplasm] + 10 phosphate [cytoplasm] + biomass [extracellular]